Nitrogen cycle - Sideroxyarcus emersonii
KEGG pathway seme01310
Organism: Sideroxyarcus emersonii (Prokaryotes > Bacteria > Betaproteobacteria > Sideroxyarcus)
Projected from a reference pathway through KEGG orthologs, so not all of it need apply to this organism.
Class: Pathway map

## Assimilatory nitrate reduction, nitrate => ammonia (module M00531, complete in this genome)
(1) Nitrate => Nitrite. Nitrite + Acceptor + H2O <=> Nitrate + Reduced acceptor (R00798, EC 1.7.99.-). Catalysed by assimilatory nitrate reductase catalytic subunit: MIZ01_2281.
(2) Nitrite => Ammonia. Ammonia + 3 NAD+ + 2 H2O <=> Nitrite + 3 NADH + 3 H+ (R00787, EC 1.7.1.4). Catalysed by nitrite reductase [NAD(P)H] small subunit: MIZ01_2282; nitrite reductase [NAD(P)H] large subunit: MIZ01_2283. Alternatively: Ammonia + 3 NADP+ + 2 H2O <=> Nitrite + 3 NADPH + 3 H+ (R00789, EC 1.7.1.4). Catalysed by nitrite reductase [NAD(P)H] small subunit: MIZ01_2282; nitrite reductase [NAD(P)H] large subunit: MIZ01_2283.

## Further reactions
- Nitrogen => Ammonia. 16 ATP + Nitrogen + 8 Reduced ferredoxin + 8 H+ + 16 H2O <=> 16 Orthophosphate + 16 ADP + 8 Oxidized ferredoxin + 2 Ammonia + Hydrogen (R05185, EC 1.18.6.1). Catalysed by nitrogenase molybdenum-iron protein alpha chain: MIZ01_0824; nitrogenase iron protein NifH: MIZ01_0823; nitrogenase molybdenum-iron protein beta chain: MIZ01_0825.
- Nitrite => Nitric oxide. Nitric oxide + H2O + Ferricytochrome c <=> Nitrite + Ferrocytochrome c + H+ (R00783, EC 1.7.2.1). Catalysed by nitrite reductase (NO-forming): MIZ01_0770.
- Nitrite => Nitric oxide. Nitric oxide + H2O + Oxidized azurin <=> Nitrite + Reduced azurin + H+ (R00785, EC 1.7.2.1). Catalysed by nitrite reductase (NO-forming): MIZ01_0770.

## Modules complete in this genome
- Assimilatory nitrate reduction, nitrate => ammonia (M00531)
- Nitrogen fixation, nitrogen => ammonia (M00175)
